Starch and sucrose metabolism in an organism or community that the file does not name
Subsystem of Vibrio_SEED_model (ashi198/FBA_analysis), a genome-scale metabolic model of an organism or community that the file does not name. It holds 10 reactions and 8 genes.
The model file names no subsystems; reactions are grouped by the subsystem or pathway that their identifiers have in BiGG, VMH, KEGG or MetaCyc, so a group may be only a fragment of its pathway.

1. ATP alpha D glucose 1 phosphate adenylyltransferase, EC 2.7.7.27
   ATP + Glucose-1-phosphate <-> PPi + ADPglucose  (cytosol_0)
   Genes: (fig|6666666.1014822.peg.2721 or fig|6666666.1014822.peg.643) and unknown gene

2. cellobiose glucohydrolase, EC 3.2.1.21
   H2O + CELB -> 2 beta-D-Glucose  (cytosol_0)
   Genes: fig|6666666.1014822.peg.5216

3. 3 phospho D glyceroyl phosphate alpha D glucose 1 phosphate 6 phosphotransferase, EC 2.7.1.106
   H+ + Glucose-1-phosphate + 1,3-Bisphospho-D-glycerate <-> 3-Phosphoglycerate + alpha-D-glucose-1,6-biphosphate  (cytosol_0)
   Genes: fig|6666666.1014822.peg.64

4. beta-D-Glucose 1-phosphate 1,6-phosphomutase, EC 5.4.2.6
   beta-D-Glucose 1-phosphate <-> beta-D-Glucose 6-phosphate  (cytosol_0)
   Genes: fig|6666666.1014822.peg.2980 or fig|6666666.1014822.peg.2980

5. alpha,alpha-Trehalose-6-phosphate phosphoglucohydrolase, EC 3.2.1.122, 3.2.1.93
   H2O + Trehalose 6-phosphate <-> D-Glucose + D-glucose-6-phosphate  (cytosol_0)
   Genes: fig|6666666.1014822.peg.2332

6. Amylomaltase (maltotetraose), EC 2.4.1.25, 2.4.1.8, 3.2.1.20
   Maltose + Maltotetraose <-> D-Glucose + Maltopentaose  (cytosol_0)
   Genes: fig|6666666.1014822.peg.678

7. Amylomaltase (maltopentaose), EC 2.4.1.25, 2.4.1.8, 3.2.1.20
   Maltose + Maltopentaose <-> D-Glucose + Maltohexaose  (cytosol_0)
   Genes: fig|6666666.1014822.peg.678

8. Amylomaltase (maltotriose), EC 2.4.1.25, 2.4.1.8, 3.2.1.20
   Maltose + Amylotriose <-> D-Glucose + Maltotetraose  (cytosol_0)
   Genes: fig|6666666.1014822.peg.678

9. cellobiose glucohydrolase, EC 3.2.1.21, 3.2.1.74
   H2O + CELB -> 2 D-Glucose  (cytosol_0)
   Genes: fig|6666666.1014822.peg.5216

10. GTP:alpha-D-glucose-1-phosphate guanylyltransferase, EC 2.7.7.34
   GTP + Glucose-1-phosphate <-> PPi + GDP-glucose  (cytosol_0)
   Genes: fig|6666666.1014822.peg.4552

Genes: fig|6666666.1014822.peg.678, fig|6666666.1014822.peg.2721, fig|6666666.1014822.peg.643, fig|6666666.1014822.peg.5216, fig|6666666.1014822.peg.64, fig|6666666.1014822.peg.2980, fig|6666666.1014822.peg.2332, fig|6666666.1014822.peg.4552